Cardiolipin Biosynthesis CL(16:0/i-17:0/22:0/22:0) (SMP0208806)

Organism: Homo sapiens
Category: Metabolic

Description
Cardiolipin (CL) is an important component of the inner mitochondrial membrane where it constitutes about 20% of the total lipid composition. It is essential for the optimal function of numerous enzymes that are involved in mitochondrial energy metabolism (Wikipedia). Cardiolipin biosynthesis occurs mainly in the mitochondria, but there also exists an alternative synthesis route for CDP-diacylglycerol that takes place in the endoplasmic reticulum. This second route may supplement this pathway. All membrane-localized enzymes are coloured dark green in the image. First, dihydroxyacetone phosphate (or glycerone phosphate) from glycolysis is used by the cytosolic enzyme glycerol-3-phosphate dehydrogenase [NAD(+)] to synthesize sn-glycerol 3-phosphate. Second, the mitochondrial outer membrane enzyme glycerol-3-phosphate acyltransferase esterifies an acyl-group to the sn-1 position of sn-glycerol 3-phosphate to form 1-acyl-sn-glycerol 3-phosphate (lysophosphatidic acid or LPA). Third, the enzyme 1-acyl-sn-glycerol-3-phosphate acyltransferase converts LPA into phosphatidic acid (PA or 1,2-diacyl-sn-glycerol 3-phosphate) by esterifying an acyl-group to the sn-2 position of the glycerol backbone. PA is then transferred to the inner mitochondrial membrane to continue cardiolipin synthesis. Fourth, magnesium-dependent phosphatidate cytidylyltransferase catalyzes the conversion of PA into CDP-diacylglycerol. Fifth, CDP-diacylglycerol--glycerol-3-phosphate 3-phosphatidyltransferase synthesizes phosphatidylglycerophosphate (PGP). Sixth, phosphatidylglycerophosphatase and protein-tyrosine phosphatase dephosphorylates PGP to form phosphatidylglycerol (PG). Last, cardiolipin synthase catalyzes the synthesis of cardiolipin by transferring a phosphatidyl group from a second CDP-diacylglycerol to PG. It requires a divalent metal cation cofactor.

Reactions among these elements
1. Dihydroxyacetone phosphate + NADH => Glycerol 3-phosphate + NAD; enzyme: Glycerol-3-phosphate dehydrogenase [NAD(+)], cytoplasmic (GPD1)

Proteins
Glycerol-3-phosphate dehydrogenase [NAD(+)], cytoplasmic (GPD1, P21695); 1-Acyl-sn-glycerol-3-phosphate acyltransferase epsilon (AGPAT5, Q9NUQ2); Phosphatidate cytidylyltransferase 2 (CDS2, O95674); CDP-diacylglycerol--glycerol-3-phosphate 3-phosphatidyltransferase, mitochondrial (PGS1, Q32NB8); Phosphatidylglycerophosphatase and protein-tyrosine phosphatase 1 (PTPMT1, Q8WUK0); Cardiolipin synthase (CRLS1, Q9UJA2); Glycerol-3-phosphate acyltransferase

Genes in the diagram
GPAM

Metabolites
CDP-DG(22:0/22:0); Coenzyme A; Cytidine monophosphate; Cytidine triphosphate; Dihydroxyacetone phosphate; Glycerol 3-phosphate; Hydrogen Ion; Isoheptadecanoyl-CoA; LysoPA(16:0/0:0); NAD; NADH; PA(16:0/i-17:0); PG(16:0/16:0); Phosphate; Pyrophosphate; Water

References
PMID 16678169, PMID 21173190, PMID 22409430, PMID 16460752, PMID 24549054, PMID 7772607, PMID 14702039, PMID 17974005